Pathway: C5-Branched dibasic acid metabolism - Bordetella parapertussis Bpp5
KEGG pathway bpar00660
Organism: Bordetella parapertussis Bpp5 (Prokaryotes > Bacteria > Betaproteobacteria > Bordetella)
The steps and any description are KEGG's general ones. This genome's genes are matched to them by orthology.
Only part of this genome's gene assignments is listed here.
Class: Metabolism > Carbohydrate metabolism

Isoleucine biosynthesis, pyruvate => 2-oxobutanoate (module M00535, partly present)
1. Pyruvate => (R)-2-Methylmalate. Reaction R07399.
2. (R)-2-Methylmalate <=> 2-Methylmaleate. (R)-2-Methylmalate <=> 2-Methylmaleate + H2O (R03896, EC 4.2.1.35). Catalysed by 3-isopropylmalate/(R)-2-methylmalate dehydratase large subunit: BN117_1027, leuC (BN117_2010), leuC (BN117_2591), leuC (BN117_3772); 3-isopropylmalate/(R)-2-methylmalate dehydratase small subunit: BN117_1026, leuD (BN117_2011), leuD (BN117_2592), leuD (BN117_3773).
3. 2-Methylmaleate <=> D-erythro-3-Methylmalate. 2-Methylmaleate + H2O <=> D-erythro-3-Methylmalate (R03898, EC 4.2.1.35). Catalysed by 3-isopropylmalate/(R)-2-methylmalate dehydratase large subunit: BN117_1027, leuC; 3-isopropylmalate/(R)-2-methylmalate dehydratase small subunit: BN117_1026, leuD.
4. D-erythro-3-Methylmalate <=> 2-Oxobutanoate. 2-Oxobutanoate + CO2 + NADH + H+ <=> D-erythro-3-Methylmalate + NAD+ (R00994, EC 1.1.1.85). Catalysed by 3-isopropylmalate dehydrogenase: leuB (BN117_2012), leuB (BN117_3774).

Further reactions
  Pyruvate => Parapyruvate. Parapyruvate <=> 2 Pyruvate (R00008, EC 4.1.3.17). Catalysed by 4-hydroxy-4-methyl-2-oxoglutarate aldolase: BN117_3612.
  Pyruvate => (S)-2-Acetolactate. (S)-2-Acetolactate + CO2 <=> 2 Pyruvate (R00226, EC 2.2.1.6). Catalysed by acetolactate synthase I/III small subunit: ilvH (BN117_3399).
  Itaconate <=> Itaconyl-CoA. ATP + Itaconate + CoA <=> ADP + Orthophosphate + Itaconyl-CoA (R02404, EC 6.2.1.5). Catalysed by succinyl-CoA synthetase alpha subunit: sucD (BN117_1961); succinyl-CoA synthetase beta subunit: sucC (BN117_1960).
  Itaconyl-CoA <=> Itaconate. Succinyl-CoA + Itaconate <=> Succinate + Itaconyl-CoA (R02407, EC 2.8.3.-). Catalysed by itaconate CoA-transferase: BN117_0346.
  (3S)-Citramalyl-CoA <=> Pyruvate. (3S)-Citramalyl-CoA <=> Acetyl-CoA + Pyruvate (R00237, EC 4.1.3.25). Catalysed by (S)-citramalyl-CoA lyase: BN117_1034.
  (3S)-Citramalyl-CoA <=> Itaconyl-CoA. (3S)-Citramalyl-CoA <=> Itaconyl-CoA + H2O (R02491, EC 4.2.1.56). Catalysed by itaconyl-CoA hydratase: BN117_0456; itaconyl-CoA hydratase / mesaconyl-C4 CoA hydratase: BN117_1032.
  (S)-2-Methylmalate <=> (3S)-Citramalyl-CoA. Succinyl-CoA + (S)-2-Methylmalate <=> Succinate + (3S)-Citramalyl-CoA (R03154, EC 2.8.3.22). Catalysed by itaconate CoA-transferase: BN117_0346.
  L-threo-3-Methylaspartate => Mesaconate. L-threo-3-Methylaspartate <=> Mesaconate + Ammonia (R03696, EC 4.3.1.2). Catalysed by methylaspartate ammonia-lyase: BN117_3385, BN117_3938.
